Membrane Lipid Metabolism in an organism or community that the file does not name
Subsystem of SRR9274781.asm1 (Gibbons-Lab/2021_microbiome_course_data), a genome-scale metabolic model of an organism or community that the file does not name. It holds 24 reactions and 12 genes.
The model file names no subsystems; reactions are grouped by the subsystem or pathway that their identifiers have in BiGG, VMH, KEGG or MetaCyc, so a group may be only a fragment of its pathway.

1. Acetyl-CoA carboxylase, EC 6.4.1.2
   Acetyl-CoA + ATP + Bicarbonate -> ADP + H+ + Malonyl CoA + Phosphate  (cytosol)
   Genes: k141_1244_2 or k141_1244_3 or k141_409_15 or k141_507_30 or (k141_1244_2 and k141_409_15) or (k141_1244_2 and k141_507_30) or (k141_1244_3 and k141_3257_293) or (k141_1244_3 and k141_409_15) or (k141_409_15 and k141_746_3) or (k141_1244_3 and k141_3257_293 and k141_507_30)

2. Malonyl-CoA-ACP transacylase, EC 2.3.1.-, 2.3.1.0, 2.3.1.39, 2.3.1.85, 2.3.1.86
   Acyl carrier protein + Malonyl CoA <-> CoA + Malonyl-[acyl-carrier protein]  (cytosol)
   Genes: k141_2664_154 or (k141_116_128 and k141_2664_154)

3. Acyl-CoA dehydrogenase (hexanoyl-CoA), EC 1.3.99.3
   FAD + Hexanoyl-CoA (n-C6:0CoA) <-> FADH2 + Trans-Hex-2-enoyl-CoA  (cytosol)
   Genes: k141_675_62

4. 3-hydroxyacyl-CoA dehydratase (3-hydroxyhexanoyl-CoA), EC 4.2.1.17, 4.2.1.74
   (S)-3-Hydroxyhexanoyl-CoA <-> H2O + Trans-Hex-2-enoyl-CoA  (cytosol)
   Genes: k141_1855_127

5. Acyl-CoA dehydrogenase (octanoyl-CoA), EC 1.3.3.6, 1.3.8.7, 1.3.8.8, 1.3.99.-, 1.3.99.3
   FAD + Octanoyl-CoA (n-C8:0CoA) <-> FADH2 + Trans-Oct-2-enoyl-CoA  (cytosol)
   Genes: k141_675_62

6. 3-hydroxyacyl-CoA dehydratase (3-hydroxyoctanoyl-CoA), EC 4.2.1.17, 4.2.1.74
   (S)-3-Hydroxyoctanoyl-CoA <-> H2O + Trans-Oct-2-enoyl-CoA  (cytosol)
   Genes: k141_1855_127

7. Acyl-CoA dehydrogenase (decanoyl-CoA), EC 1.3.99.3
   Decanoyl-CoA (n-C10:0CoA) + FAD <-> Trans-Dec-2-enoyl-CoA + FADH2  (cytosol)
   Genes: k141_675_62

8. 3-hydroxyacyl-CoA dehydratase (3-hydroxydecanoyl-CoA), EC 4.2.1.17, 4.2.1.74
   (S)-3-Hydroxydecanoyl-CoA <-> Trans-Dec-2-enoyl-CoA + H2O  (cytosol)
   Genes: k141_1855_127

9. Acyl-CoA dehydrogenase (dodecanoyl-CoA), EC 1.3.3.6, 1.3.8.7, 1.3.8.8, 1.3.99.-, 1.3.99.3
   Dodecanoyl-CoA (n-C12:0CoA) + FAD <-> Trans-Dodec-2-enoyl-CoA + FADH2  (cytosol)
   Genes: k141_675_62

10. 3-hydroxyacyl-CoA dehydratase (3-hydroxydodecanoyl-CoA), EC 4.2.1.17, 4.2.1.74
   (S)-3-Hydroxydodecanoyl-CoA <-> Trans-Dodec-2-enoyl-CoA + H2O  (cytosol)
   Genes: k141_1855_127

11. Acyl-CoA dehydrogenase (tetradecanoyl-CoA), EC 1.3.3.6, 1.3.8.7, 1.3.8.8, 1.3.8.9, 1.3.99.-, 1.3.99.3
   FAD + Tetradecanoyl-CoA (n-C14:0CoA) <-> FADH2 + Trans-Tetradec-2-enoyl-CoA  (cytosol)
   Genes: k141_675_62

12. 3-cis-2-trans-enoyl-CoA isomerase, EC 5.3.3.8
   Tetradecenoyl-CoA (n-C14:1CoA) <-> Trans-Tetradec-2-enoyl-CoA  (cytosol)
   Genes: k141_1855_127

13. 3-hydroxyacyl-CoA dehydratase (3-hydroxytetradecanoyl-CoA), EC 4.2.1.17, 4.2.1.74
   (S)-3-Hydroxytetradecanoyl-CoA <-> H2O + Trans-Tetradec-2-enoyl-CoA  (cytosol)
   Genes: k141_1855_127

14. Acyl-CoA dehydrogenase (hexadecanoyl-CoA), EC 1.3.3.6, 1.3.8.7, 1.3.8.8, 1.3.8.9, 1.3.99.-, 1.3.99.3
   FAD + Palmitoyl-CoA (n-C16:0CoA) <-> FADH2 + Trans-Hexadec-2-enoyl-CoA  (cytosol)
   Genes: k141_675_62

15. 3-cis-2-trans-enoyl-CoA isomerase, EC 5.3.3.8
   Hexadecenoyl-CoA (n-C16:1CoA) <-> Trans-Hexadec-2-enoyl-CoA  (cytosol)
   Genes: k141_1855_127

16. 3-hydroxyacyl-CoA dehydratase (3-hydroxyhexadecanoyl-CoA), EC 4.2.1.17, 4.2.1.74
   (S)-3-Hydroxyhexadecanoyl-CoA <-> H2O + Trans-Hexadec-2-enoyl-CoA  (cytosol)
   Genes: k141_1855_127

17. Acyl-CoA dehydrogenase (octadecanoyl-CoA)
   FAD + Stearoyl-CoA (n-C18:0CoA) <-> FADH2 + Trans-Octadec-2-enoyl-CoA  (cytosol)
   Genes: k141_675_62

18. 3-cis-2-trans-enoyl-CoA isomerase, EC 5.3.3.8
   Octadecenoyl-CoA (n-C18:1CoA) <-> Trans-Octadec-2-enoyl-CoA  (cytosol)
   Genes: k141_1855_127

19. 3-hydroxyacyl-CoA dehydratase (3-hydroxyoctadecanoyl-CoA), EC 4.2.1.134, 4.2.1.17
   (S)-3-Hydroxyoctadecanoyl-CoA <-> H2O + Trans-Octadec-2-enoyl-CoA  (cytosol)
   Genes: k141_1855_127

20. 3-hydroxyacyl-CoA dehydratase (3-hydroxybutanoyl-CoA), EC 4.2.1.150, 4.2.1.17, 4.2.1.55
   (S)-3-Hydroxybutanoyl-CoA <-> Crotonoyl-CoA + H2O  (cytosol)
   Genes: k141_1855_127

21. Acyl-CoA dehydrogenase (butanoyl-CoA)
   Crotonoyl-CoA + FADH2 -> Butanoyl-CoA + FAD  (cytosol)
   Genes: k141_675_59 or k141_675_60 or k141_675_62

22. Acetyl-CoA C-acyltransferase (butanoyl-CoA) (r), EC 2.3.1.16, 2.3.1.9
   Acetyl-CoA + Butanoyl-CoA <-> 3-Oxohexanoyl-CoA + CoA  (cytosol)

23. Acyl-CoA dehydrogenase (butanoyl-CoA), EC 1.3.3.6, 1.3.8.1, 1.3.8.7, 1.3.99.-, 1.3.99.3
   Butanoyl-CoA + FAD -> Crotonoyl-CoA + FADH2  (cytosol)
   Genes: k141_675_62

24. 3-hydroxyacyl-CoA dehydratase (3-hydroxypentanoyl-CoA)
   3-Hydroxypentoyl-CoA <-> H2O + Pent-2-enoyl-CoA  (cytosol)
   Genes: k141_1855_127